De Novo Triacylglycerol Biosynthesis TG(a-21:0/i-19:0/a-17:0) (SMP0038605, PW039509)

Organism: Homo sapiens
Category: Metabolic

Reactions
1. NADH + Dihydroxyacetone phosphate + Hydrogen Ion => NAD + Glycerol 3-phosphate; catalyst: Glycerol-3-phosphate dehydrogenase [NAD(+)], cytoplasmic (GPD1)
2. Anteisoheneicosanoyl-CoA + Glycerol 3-phosphate => Coenzyme A + LPA(a-21:0/0:0); catalyst: Glycerol-3-phosphate acyltransferase 1, mitochondrial (GPAM)
3. Isononadecanoyl-CoA + LPA(a-21:0/0:0) => Coenzyme A + PA(a-21:0/i-19:0); catalyst: 1-acyl-sn-glycerol-3-phosphate acyltransferase alpha (AGPAT1)
4. Water + PA(a-21:0/i-19:0) => DG(a-21:0/i-19:0/0:0) + Phosphate; catalyst: Phosphatidate phosphatase LPIN1 (LPIN1)
5. DG(a-21:0/i-19:0/0:0) + Anteisoheptadecanoyl-CoA => Coenzyme A + TG(a-21:0/i-19:0/a-17:0); catalyst: Diacylglycerol O-acyltransferase 1 (DGAT1)

Linked pathways
Glycolysis via Dihydroxyacetone phosphate

Proteins
Glycerol-3-phosphate acyltransferase 1, mitochondrial (GPAM, Q9HCL2); Glycerol-3-phosphate dehydrogenase [NAD(+)], cytoplasmic (GPD1, P21695); 1-acyl-sn-glycerol-3-phosphate acyltransferase alpha (AGPAT1, Q99943); Diacylglycerol O-acyltransferase 1 (DGAT1, O75907); Phosphatidate phosphatase LPIN1 (LPIN1, Q14693)

Metabolites
Anteisoheneicosanoyl-CoA; Anteisoheptadecanoyl-CoA; Coenzyme A; DG(a-21:0/i-19:0/0:0); Dihydroxyacetone phosphate; Glycerol 3-phosphate; Hydrogen Ion; Isononadecanoyl-CoA; LPA(a-21:0/0:0); NAD; NADH; PA(a-21:0/i-19:0); Phosphate; TG(a-21:0/i-19:0/a-17:0); Water

Summary
A triglyceride (TG, triacylglycerol, TAG, or triacylglyceride) is an ester derived from glycerol and three fatty acids. Triglycerides are the main constituents of body fat in humans and other animals, as well as vegetable fat. They are also present in the blood to enable the bidirectional transference of adipose fat and blood glucose from the liver, and are a major component of human skin oils. (Wikipedia) De novo biosynthesis of triglycerides is also known as the phosphatidic acid pathway, and it is mainly associated with the liver and adipose tissue. All membrane-localized enzymes are coloured dark green in the image. First, dihydroxyacetone phosphate (or glycerone phosphate) from glycolysis is used by the cytosolic enzyme glycerol-3-phosphate dehydrogenase [NAD(+)] to synthesize sn-glycerol 3-phosphate. Second, the mitochondrial outer membrane enzyme glycerol-3-phosphate acyltransferase esterifies an acyl-group to the sn-1 position of sn-glycerol 3-phosphate to form 1-acyl-sn-glycerol 3-phosphate (lysophosphatidic acid or LPA). The next three steps are localized to the endoplasmic reticulum membrane. The enzyme 1-acyl-sn-glycerol-3-phosphate acyltransferase converts LPA into phosphatidic acid (1,2-diacyl-sn-glycerol 3-phosphate) by esterifying an acyl-group to the sn-2 position of the glycerol backbone. Next, magnesium-dependent phosphatidate phosphatase catalyzes the conversion of phosphatidic acid into diacylglycerol. Last, the enzyme diacylglycerol O-acyltransferase synthesizes triacylglycerol from diacylglycerol and a fatty acyl-CoA.

References
PMID 18238778, PMID 21873652, PMID 16214399, PMID 8944226, PMID 24549054, PMID 7772607, PMID 14702039, PMID 17974005